glycolysis V (Pyrococcus) in an organism that the file does not name
Subsystem of halo_metacycmodel_80 (Halo-GEM), a genome-scale metabolic model of an organism that the file does not name. It holds 6 reactions and 8 genes.

1. 2,3-bisphosphoglycerate-independent phosphoglycerate mutase;2,3-bisphosphoglycerate-dependent phosphoglycerate mutase;cofactor-independent phosphoglycerate mutase (3PGAREARR-RXN), EC 5.4.2.12
   2-phospho-D-glycerate <-> 3-phospho-D-glycerate  (system)
   Genes: g1959

2. enolase;phosphoglycerate enolase;phosphopyruvate hydratase (2PGADEHYDRAT-RXN), EC 4.2.1.11
   2-phospho-D-glycerate <-> phosphoenolpyruvate + H2O  (system)
   Genes: g2690

3. phosphoenolpyruvate synthetase;pyruvate, water dikinase (PEPSYNTH-RXN), EC 2.7.9.2
   ATP + pyruvate + H2O <-> AMP + phosphoenolpyruvate + 2 H+ + phosphate  (system)
   Genes: g3685

4. pyruvate kinase (PEPDEPHOS-RXN), EC 2.7.1.40
   ADP + phosphoenolpyruvate + H+ -> ATP + pyruvate  (system)
   Genes: g1087 or g3400

5. triose phosphate isomerase;D-glyceraldehyde-3-phosphate aldose-ketose-isomerase;triosephosphate isomerase;triose-phosphate isomerase (TRIOSEPISOMERIZATION-RXN), EC 5.3.1.1
   D-glyceraldehyde 3-phosphate <-> glycerone phosphate  (system)
   Genes: g2289

6. phosphohexose isomerase;phosphoglucose isomerase;glucose-6-phosphate isomerase;Glucose-6-phosphate isomerase;glucose 6-phosphate isomerase (PGLUCISOM-RXN), EC 5.3.1.9
   D-glucose-6-phosphate <-> beta-D-fructofuranose 6-phosphate  (system)
   Genes: g0457 or g3393

Genes: g1959, g2690, g2289, g0457, g3393, g3685, g1087, g3400